L-citrulline degradation in an organism or community that the file does not name
Subsystem of bin_024 (David-Lee86/min-com-choc), a genome-scale metabolic model of an organism or community that the file does not name. It holds 3 reactions and 1 gene.

1. cyanase
   carbamate + 2 H+ → CO2 + ammonium  (cytosol)

2. ATP:carbamate phosphotransferase
   carbamate + ATP ⇌ carbamoyl phosphate + ADP  (cytosol)

3. Carbamoyl-phosphate:L-ornithine carbamoyltransferase
   L-ornithine + carbamoyl phosphate ⇌ H+ + L-citrulline + phosphate  (cytosol)
   Genes: bin_024_contig64_31294_32154_-